Glycerophospholipid metabolism in Homo sapiens
Subsystem of blankName (saracardoso/Metabolic_Models), a genome-scale metabolic model of Homo sapiens. It holds 94 reactions and 109 genes.

- ATP + glycerol -> ADP + H+ + sn-glycerol-3-phosphate in the mitochondria. MAR00448 (EC 2.7.1.30), encoded by GK5 or GK2 or GK or GK3. PMID 6316940. Closed in the default model.
- sn-glycerol-3-phosphate + acyl-CoA pool -> CoA + 1-acylglycerol-3P pool in the mitochondria. MAR00579 (EC 2.3.1.15), encoded by GPAM or GPAT3 or GPAT4 or GPAT2. PMID 12573444, 17170135, 17389595.
- 1-acylglycerol-3P pool + acyl-CoA pool -> CoA + phosphatidate-CL pool in the mitochondria. MAR00580 (EC 2.3.1.51), encoded by ABHD5 or AGPAT4 or MBOAT2 or AGPAT5 or AGPAT3 or AGPAT2 or MBOAT1 or LCLAT1 or AGPAT1. PMID 16620771.
- CTP + H+ + phosphatidate-CL pool -> CDP-diacylglycerol-CL pool + PPi in the mitochondria. MAR00581 (EC 2.7.7.41), encoded by CDS2 or CDS1. PMID 1330695, 9115637.
- CDP-diacylglycerol-CL pool + sn-glycerol-3-phosphate -> CMP + H+ + PGP-CL pool in the mitochondria. MAR00582 (EC 2.7.8.5), encoded by PGS1. PMID 10799718, 12531542, 566612.
- H2O + PGP-CL pool -> PG-CL pool + Pi in the mitochondria. MAR00584 (EC 3.1.3.27), no gene assigned. PMID 10799718, 12531542, 566612.
- CDP-diacylglycerol-CL pool + PG-CL pool -> CL pool + CMP + H+ in the mitochondria. MAR00586 (EC 2.7.8.-), encoded by CRLS1. PMID 10799718, 12531542, 1550861, 566612, 7833797.
- DHAP + H+ + NADH -> NAD+ + sn-glycerol-3-phosphate in the peroxisome. MAR00481 (EC 1.1.1.8), encoded by GPD1L or GPD1. PMID 17045662, 7772607. Closed in the default model.
- 1-acylglycerol-3P pool + acyl-CoA pool -> CoA + phosphatidate-LD-PC pool in the cytosol. MAR00589 (EC 2.3.1.51), encoded by ABHD5 or AGPAT4 or MBOAT2 or AGPAT5 or AGPAT3 or AGPAT2 or MBOAT1 or LCLAT1 or AGPAT1. PMID 16620771. Closed in the default model.
- H2O + phosphatidate-LD-PC pool -> 1,2-diacylglycerol-LD-PC pool + Pi in the cytosol. MAR00597 (EC 3.1.3.4), encoded by PLPP1 or LPIN2 or PLPPR2 or PLPPR4 or PLPPR3 or LPIN3 or LPIN1 or PLPP2 or PLPP5 or PLPP3 or PLPP4. PMID 8403799, 9370313. Closed in the default model.
- 1,2-diacylglycerol-LD-PC pool + CDP-choline -> CMP + H+ + PC-LD pool in the cytosol. MAR00625 (EC 2.7.8.2), encoded by CHPT1 or CEPT1. PMID 3029085, 6295501.
- PC-LD pool + serine -> choline + PS-LD pool in the cytosol. MAR00623 (EC 2.7.8.29), encoded by PTDSS1. PMID 10718344, 10600531. Closed in the default model.
- ATP + choline -> ADP + H+ + phosphocholine in the cytosol. MAR00636 (EC 2.7.1.32), encoded by CHKB or CHKA. PMID 11964179, 1618328, 199433, 9370318. Closed in the default model.
- CTP + H+ + phosphocholine -> CDP-choline + PPi in the cytosol. MAR00638 (EC 2.7.7.15), encoded by PCYT1B or PCYT1A. PMID 10480912, 2557076, 8385107, 9593753.
- 1,2-diacylglycerol-bile-PC pool + CDP-choline -> bile-PC pool + CMP + H+ in the cytosol. MAR00468 (EC 2.7.8.2), encoded by CHPT1 or CEPT1. PMID 3029085, 6295501. Closed in the default model.
- H2O + phosphocholine -> choline + Pi in the cytosol. MAR08424 (EC 3.1.3.75), encoded by PHOSPHO1. Closed in the default model.
- acetyl-CoA + choline -> acetylcholine + CoA in the cytosol. MAR00640 (EC 2.3.1.6), encoded by CHAT. Closed in the default model.
- acetylcholine + H2O -> acetate + choline + H+ in the cytosol. MAR00641 (EC 3.1.1.7, 3.1.1.8), encoded by ACHE or BCHE. Closed in the default model.
- H+ + PS-LD pool -> CO2 + PE-LD pool in the cytosol. MAR00627 (EC 4.1.1.65), encoded by PISD.
- PE-LD pool + serine -> ethanolamine + PS-LD pool in the cytosol. MAR00622 (EC 2.7.8.29), encoded by PTDSS2. PMID 15052332.
- ethanolamine -> acetaldehyde + H+ + NH3 in the cytosol. MAR00647 (EC 4.3.1.7), no gene assigned. Closed in the default model.
- ATP + ethanolamine -> ADP + ethanolamine-phosphate + H+ in the cytosol. MAR00648 (EC 2.7.1.82), encoded by CHKB or CHKA or ETNK1 or ETNK2. PMID 216713, 9370318. Closed in the default model.
- ethanolamine-phosphate + H2O -> ethanolamine + Pi in the cytosol. MAR00649 (EC 3.1.3.75), encoded by PHOSPHO1. PMID 14983068. Closed in the default model.
- CTP + ethanolamine-phosphate + H+ -> CDP-ethanolamine + PPi in the cytosol. MAR00651 (EC 2.7.7.14), encoded by PCYT2. PMID 8385107.
- 1,2-diacylglycerol-LD-PE pool + CDP-ethanolamine -> CMP + H+ + PE-LD pool in the cytosol. MAR00614 (EC 2.7.8.1), encoded by CEPT1 or SELENOI. PMID 17132865.
- H2O + PE-LD pool -> ethanolamine + H+ + phosphatidate-LD-PE pool in the cytosol. MAR00642 (EC 3.1.4.4), encoded by PLD1 or PLD3 or PLD2 or PLD4. PMID 1869526. Closed in the default model.
- H2O + phosphatidate-LD-PE pool -> 1,2-diacylglycerol-LD-PE pool + Pi in the cytosol. MAR00598 (EC 3.1.3.4), encoded by PLPP1 or LPIN2 or PLPPR2 or PLPPR4 or PLPPR3 or LPIN3 or LPIN1 or PLPP2 or PLPP5 or PLPP3 or PLPP4. PMID 8403799, 9370313.
- H2O + PE-LD pool -> 1-acyl-PE pool + H+ + fatty acid pool in the cytosol. MAR00643 (EC 3.1.1.4), encoded by PLA2G10 or PLA2G3 or PLA2G4C or PLA2G4A or PLA2G2D or PLA2G12A or PLA2G5 or PLA2G12B or PLA2G2F or PLA2G4D or PLB1 or PLA2G4F or JMJD7-PLA2G4B or PLA2G1B or PLAAT3 or PLA2G6 or PLA2G2C or PLA2G4E or PLA2G2A or PLA2G2E or PLA2G4B.
- 1-acyl-PE pool + acyl-CoA pool -> CoA + PE-LD pool in the cytosol. MAR00644 (EC 2.3.1.23), encoded by LPCAT2 or LPCAT3 or LPCAT1 or LPCAT4. Closed in the default model.
- PE-LD pool + SAM -> H+ + PE-NME-LD pool + SAH in the cytosol. MAR00653 (EC 2.1.1.17), encoded by PEMT.
- PE-NME-LD pool + SAM -> H+ + PPE-NME2-LD pool + SAH in the cytosol. MAR00654 (EC 2.1.1.17), encoded by PEMT. PMID 12431977.
- PPE-NME2-LD pool + SAM -> H+ + PC-LD pool + SAH in the cytosol. MAR00657 (EC 2.1.1.17), encoded by PEMT. PMID 12431977.
- H2O + PC-LD pool -> choline + H+ + phosphatidate-LD-PC pool in the cytosol. MAR00629 (EC 3.1.4.4), encoded by PLD1 or PLD3 or PLD2 or PLD4 or PLD6. PMID 10425394, 10818442, 1869526. Closed in the default model.
- H2O + PC-LD pool -> 2-lysolecithin pool + H+ + fatty acid pool in the cytosol. MAR00630 (EC 3.1.1.4), encoded by PLA2G10 or PLA2G3 or PLA2G4C or PLA2G4A or PLA2G2D or PLA2G12A or PLA2G5 or PLA2G12B or PLA2G2F or PLA2G4D or PLB1 or PLA2G4F or JMJD7-PLA2G4B or PLA2G1B or PLAAT3 or PLA2G6 or PLA2G2C or PLA2G4E or PLA2G2A or PLA2G2E or PLA2G4B. PMID 11275266, 14744027, 7356635. Closed in the default model.
- 2-lysolecithin pool + acyl-CoA pool -> CoA + PC-LD pool in the cytosol. MAR00632 (EC 2.3.1.23), encoded by LPCAT2 or LPCAT3 or LPCAT1 or LPCAT4.
- cholesterol + PC-LD pool -> 2-lysolecithin pool + cholesterol-ester pool in the cytosol. MAR00634 (EC 2.3.1.43), encoded by LCAT. PMID 4335615, 4340992, 9829992.
- 2-lysolecithin pool + H2O -> H+ + sn-glycerol-3-PC + fatty acid pool in the cytosol. MAR00633 (EC 3.1.1.5), encoded by LYPLA2 or PNPLA6 or PLA2G15 or LGALS13 or CLC or PLA2G4A or LYPLA1 or PNPLA7 or PNPLA8 or PLB1 or ASPG or CLCF1. Closed in the default model.
- H2O + sn-glycerol-3-PC -> choline + H+ + sn-glycerol-3-phosphate in the cytosol. MAR00635 (EC 3.1.4.2), encoded by GPCPD1.
- sn-glycerol-3-phosphate [cytosol] + ubiquinone [mitochondria] -> DHAP [cytosol] + ubiquinol [mitochondria]. MAR00483 (EC 1.1.5.3), encoded by GPD2. PMID 11955283, 2115809, 2923620, 3338458, 340460, 8401296, 8549872, 8579375, 9171333, 9244403, 9559543.
- DHAP + H+ + NADPH -> NADP+ + sn-glycerol-3-phosphate in the cytosol. MAR00478 (EC 1.1.1.94), encoded by GPD1. PMID 16460752. Closed in the default model.
- FAD + sn-glycerol-3-phosphate -> DHAP + FADH2 in the cytosol. MAR00482 (EC 1.1.5.3), encoded by GPD2.
- DHAP + H+ + NADH -> NAD+ + sn-glycerol-3-phosphate in the cytosol. MAR00479 (EC 1.1.1.8), encoded by GPD1L or GPD1. PMID 17045662, 7772607. Closed in the default model.
- sn-glycerol-3-phosphate + CDP-diacylglycerol-CL pool -> CMP + H+ + PGP-CL pool in the cytosol. Phosphatidyl-CMP: Glycerophosphate Phosphatidyltransferase (EC 2.7.8.11), encoded by PGS1. PMID 10799718.
- H2O + PGP-CL pool -> Pi + PG-CL pool in the cytosol. Phosphatidylglycerol Phosphate Phosphatase (Homo Sapiens) (EC 3.1.3.27), encoded by PTPMT1. PMID 10799718.
- PG-CL pool + CDP-diacylglycerol-CL pool -> CL pool + CMP + H+ in the cytosol. Cardiolipin Synthase (Homo Sapiens) (EC 2.3.1.21), encoded by CRLS1. PMID 10799718.
- H2O + sn-glycerol-3-PC -> glycerol + H+ + phosphocholine in the cytosol. MAR09805 (EC 3.1.4.38), encoded by ENPP6. Closed in the default model.
- ATP + glycerol -> ADP + H+ + sn-glycerol-3-phosphate in the cytosol. MAR00450 (EC 2.7.1.30), encoded by GK5 or GK2 or GK or GK3. PMID 15845384, 6316940. Closed in the default model.
- H2O + sn-glycerol-3-PC -> choline + H+ + Glycerol 2-Phosphate in the cytosol. Glycerophosphocholine Phosphodiesterase (EC 3.1.4.2), encoded by GPCPD1. PMID 182119, 3829393.
- alkyl-glycerone-3-phosphate + 2 H+ + NADPH + fatty acid pool -> 2-acyl-1-alkyl-sn-glycero-3-phosphate + H2O + NADP+ in the cytosol. MAR07597, no gene assigned. Closed in the default model.
- 1-acyl-PE pool + H2O -> H+ + sn-glycerol-3-PE + fatty acid pool in the cytosol. MAR00645 (EC 3.1.1.5), encoded by LYPLA2 or PNPLA6 or PLA2G15 or LGALS13 or CLC or PLA2G4A or LYPLA1 or PNPLA7 or PNPLA8 or PLB1 or ASPG or CLCF1.
- H2O + sn-glycerol-3-PE -> ethanolamine + H+ + sn-glycerol-3-phosphate in the cytosol. MAR00646 (EC 3.1.4.2), encoded by GPCPD1.
- 1,2-diacylglycerol-LD-PS pool + CDP-ethanolamine -> CMP + H+ + PE-PS-LD pool in the cytosol. MAR00615 (EC 2.7.8.1), encoded by CEPT1 or SELENOI. PMID 17132865.
- CO2 + PE-PS-LD pool -> H+ + PS-LD pool in the cytosol. MAR00616 (EC 4.1.1.65), encoded by PISD. PMID 15052332, 6859873, 9211308.
- H2O + PS-LD pool -> H+ + phosphatidate-LD-PS pool + serine in the cytosol. MAR00660 (EC 3.1.4.4), encoded by PLD1 or PLD3 or PLD2 or PLD4. PMID 11182251. Closed in the default model.
- H2O + phosphatidate-LD-PS pool -> 1,2-diacylglycerol-LD-PS pool + Pi in the cytosol. MAR00599 (EC 3.1.3.4), encoded by PLPP1 or LPIN2 or PLPPR2 or PLPPR4 or PLPPR3 or LPIN3 or LPIN1 or PLPP2 or PLPP5 or PLPP3 or PLPP4. PMID 8403799, 9370313.
- ethanolamine-phosphate + SAM -> H+ + N-methylethanolamine-phosphate + SAH in the cytosol. MAR04627 (EC 2.1.1.103), encoded by CYP27A1. PMID 2403362. Closed in the default model.
- N-methylethanolamine-phosphate + SAM -> 2 H+ + phosphodimethylethanolamine + SAH in the cytosol. MAR04838 (EC 2.1.1.103), encoded by CYP27A1. PMID 2403362. Closed in the default model.
- phosphodimethylethanolamine + SAM -> phosphocholine + SAH in the cytosol. MAR04839 (EC 2.1.1.103), encoded by CYP27A1. PMID 2403362. Closed in the default model.
- 1-acylglycerol-3P pool + acyl-CoA pool -> CoA + phosphatidate-LD-PE pool in the cytosol. MAR00590 (EC 2.3.1.51), encoded by ABHD5 or AGPAT4 or MBOAT2 or AGPAT5 or AGPAT3 or AGPAT2 or MBOAT1 or LCLAT1 or AGPAT1. PMID 16620771. Closed in the default model.
- 1-acylglycerol-3P pool + acyl-CoA pool -> CoA + phosphatidate-LD-PS pool in the cytosol. MAR00591 (EC 2.3.1.51), encoded by ABHD5 or AGPAT4 or MBOAT2 or AGPAT5 or AGPAT3 or AGPAT2 or MBOAT1 or LCLAT1 or AGPAT1. PMID 16620771.
- 1-acylglycerol-3P pool + acyl-CoA pool -> CoA + phosphatidate-LD-PI pool in the cytosol. MAR00592 (EC 2.3.1.51), encoded by ABHD5 or AGPAT4 or MBOAT2 or AGPAT5 or AGPAT3 or AGPAT2 or MBOAT1 or LCLAT1 or AGPAT1. PMID 16620771. Closed in the default model.
- H2O + phosphatidate-LD-PI pool -> 1,2-diacylglycerol-LD-PI pool + Pi in the cytosol. MAR00600 (EC 3.1.3.4), encoded by PLPP1 or LPIN2 or PLPPR2 or PLPPR4 or PLPPR3 or LPIN3 or LPIN1 or PLPP2 or PLPP5 or PLPP3 or PLPP4. PMID 8403799, 9370313. Closed in the default model.
- CDP-diacylglycerol-LD-PI pool + PPi <-> CTP + H+ + phosphatidate-LD-PI pool in the cytosol. MAR00607 (EC 2.7.7.41), encoded by CDS2 or CDS1. PMID 1330695, 9370329.
- CTP + H+ + phosphatidate-LD-PI pool -> CDP-diacylglycerol-LD-PI pool + PPi in the cytosol. Phosphatidate Cytidylyltransferase (EC 2.7.7.41), encoded by CDS2 or CDS1. Closed in the default model.
- CDP-diacylglycerol-LD-PI pool + inositol -> CMP + H+ + PI pool in the cytosol. MAR00610 (EC 2.7.8.11), encoded by CDIPT. PMID 9370331.
- 1-acylglycerol-3P pool + acyl-CoA pool -> CoA + phosphatidate-LD-SM pool in the cytosol. MAR00593 (EC 2.3.1.51), encoded by ABHD5 or AGPAT4 or MBOAT2 or AGPAT5 or AGPAT3 or AGPAT2 or MBOAT1 or LCLAT1 or AGPAT1. PMID 16620771. Closed in the default model.
- H2O + phosphatidate-LD-SM pool -> 1,2-diacylglycerol-LD-SM pool + Pi in the cytosol. MAR00601 (EC 3.1.3.4), encoded by PLPP1 or LPIN2 or PLPPR2 or PLPPR4 or PLPPR3 or LPIN3 or LPIN1 or PLPP2 or PLPP5 or PLPP3 or PLPP4. PMID 8403799, 9370313. Closed in the default model.
- 1-acylglycerol-3P-bile-PC pool + acyl-CoA-bile-PC pool -> CoA + phosphatidate-bile-PC pool in the cytosol. MAR00594 (EC 2.3.1.51), encoded by ABHD5 or AGPAT4 or MBOAT2 or AGPAT5 or AGPAT3 or AGPAT2 or MBOAT1 or LCLAT1 or AGPAT1. PMID 16620771. Closed in the default model.
- H2O + phosphatidate-bile-PC pool -> 1,2-diacylglycerol-bile-PC pool + Pi in the cytosol. MAR00602 (EC 3.1.3.4), encoded by PLPP1 or LPIN2 or PLPPR2 or PLPPR4 or PLPPR3 or LPIN3 or LPIN1 or PLPP2 or PLPP5 or PLPP3 or PLPP4. PMID 15258914, 17463059. Closed in the default model.
- CDP-diacylglycerol-LD-PI pool + inositol -> CMP + H+ + PI pool in the endoplasmic reticulum. MAR00613 (EC 2.7.8.11), encoded by CDIPT. PMID 9370331.
- NADP+ + 1-acylglycerol-3P pool <-> acylglycerone-phosphate + H+ + NADPH in the cytosol. MAR07591 (EC 1.1.1.2), encoded by AKR1A1. PMID 7669785.
- acylglycerone-phosphate + Hydroxy Alkyl Chain -> alkyl-glycerone-3-phosphate + H+ + fatty acid pool in the peroxisome. MAR07594 (EC 2.5.1.26), encoded by AGPS.
- 2-acetyl-1-alkyl-sn-glycero-3-phosphocholine + H2O -> 1-organyl-2-lyso-sn-glycero-3-phosphocholine + acetate + H+ in the extracellular. MAR07612 (EC 3.1.1.47), encoded by PLA2G7. Closed in the default model.
- ATP + glycerone -> ADP + DHAP + H+ in the extracellular. MAR07755 (EC 2.7.1.29), encoded by TKFC. Closed in the default model.
- acetylcholine + CoA -> acetyl-CoA + choline in the nucleus. MAR08362 (EC 2.3.1.6), encoded by CHAT. Closed in the default model.
- acetylcholine + H2O -> acetate + choline + H+ in the extracellular. MAR08421 (EC 3.1.1.7, 3.1.1.8), encoded by ACHE or BCHE. Closed in the default model.
- 2-acetyl-1-alkyl-sn-glycero-3-phosphocholine + H2O -> 1-alkyl-2-lysoglycerol-3-phosphocholine + acetate + H+ in the extracellular. MAR08519 (EC 3.1.1.47), encoded by PLA2G7. Closed in the default model.
- 1-radyl-2-acyl-sn-glycero-3-phosphocholine + H2O -> 1-alkyl-2-lysoglycerol-3-phosphocholine + H+ + fatty acid pool in the cytosol. MAR08522, no gene assigned. Closed in the default model.
- 1-alkyl-2-lysoglycerol-3-phosphocholine + acetyl-CoA -> 2-acetyl-1-alkyl-sn-glycero-3-phosphocholine + CoA in the cytosol. MAR08521, encoded by LPCAT2 or LPCAT1 or LPCAT4. Closed in the default model.
- 2-acetyl-1-alkyl-sn-glycero-3-phosphocholine + H2O -> 1-organyl-2-lyso-sn-glycero-3-phosphocholine + acetate + H+ in the cytosol. MAR07611 (EC 3.1.1.47), encoded by PAFAH1B1 or PAFAH1B3 or PAFAH2 or ASPG or PAFAH1B2. Closed in the default model.
- 1-organyl-2-lyso-sn-glycero-3-phosphocholine + acetyl-CoA -> 2-acetyl-1-alkyl-sn-glycero-3-phosphocholine + CoA in the cytosol. MAR07613 (EC 2.3.1.67), encoded by LPCAT2 or LPCAT1. Closed in the default model.
- 2-acetyl-1-alkyl-sn-glycero-3-phosphocholine + H2O -> 1-alkyl-2-lysoglycerol-3-phosphocholine + acetate + H+ in the cytosol. MAR08518 (EC 3.1.1.47), encoded by PAFAH1B1 or PAFAH1B3 or PAFAH2 or ASPG or PAFAH1B2. Closed in the default model.
- 1-alkyl-2-lysoglycerol-3-phosphocholine + H2O -> choline + H+ + 1-Alkyl-Sn-Glycerol 3-Phosphate in the cytosol. RE3378C (EC 1.14.14.1), no gene assigned. Closed in the default model.
- acetyl-CoA + 1-Alkyl-Sn-Glycerol 3-Phosphate <-> CoA + 1-Alkyl-2-Acetyl-Sn-Glycerol 3-Phosphate in the cytosol. RE3039C, no gene assigned.
- H2O + 1-Alkyl-2-Acetyl-Sn-Glycerol 3-Phosphate <-> 1-alkyl-2-acetyl-sn-glycerol + Pi in the cytosol. Alkylacetylglycerophosphatase (EC 3.1.3.59), no gene assigned. PMID 8786821.
- H2O + PC-LD pool -> choline + H+ + phosphatidate-LD-PC pool in the Golgi apparatus. MAR08523 (EC 3.1.4.4), encoded by PLD1 or PLD3 or PLD2 or PLD4. Closed in the default model.
- CTP + H+ + phosphatidate-LD-PI pool -> PPi + CDP-diacylglycerol-LD-PI pool in the mitochondria. Phosphatidate Cytidylyltransferase (EC 2.7.7.41), encoded by CDS2 or CDS1. Closed in the default model.
- 1,2-diacylglycerol-LD-TAG pool + ATP <-> ADP + H+ + phosphatidate-LD-TAG pool in the nucleus. Diacylglycerol Phosphate Kinase (Homo Sapiens) (EC 2.7.1.107), encoded by DGKZ or DGKI.
- PE-LD pool + 3 SAM -> 3 H+ + PC-LD pool + 3 SAH in the endoplasmic reticulum. Phosphatidylethanolamine N-Methyltransferase (EC 2.1.1.17), encoded by PEMT. PMID 9989271.
- H2O + PC-LD pool -> choline + H+ + phosphatidate-LD-PC pool in the endoplasmic reticulum. MAR08525 (EC 3.1.4.4), encoded by PLD1 or PLD3 or PLD2 or PLD4. Closed in the default model.
- H+ + PS-LD pool -> CO2 + PE-LD pool in the mitochondria. Phosphatidylserine Decarboxylase (EC 4.1.1.65), encoded by PISD. PMID 15052331, 9370338.
- PE-LD pool + 3 SAM -> 3 H+ + 3 SAH + PC-LD pool in the mitochondria. Phosphatidylethanolamine N-Methyltransferase (EC 2.1.1.17), encoded by PEMT. PMID 9989271.
- H2O + PC-LD pool -> choline + H+ + phosphatidate-LD-PC pool in the mitochondria. Choline Phosphatase (EC 3.1.4.4), encoded by PLD1. PMID 11481335, 8530346. Closed in the default model.
- alkyl-glycerone-3-phosphate + H+ + NADPH -> NADP+ + 1-Alkyl-Sn-Glycerol 3-Phosphate in the cytosol. Alcohol Dehydrogenase (NADP+) (EC 1.1.1.2), encoded by AKR1A1. PMID 3615425.

Genes: GK5, GK2, GK, GK3, CHPT1, CEPT1, GPD1, GPD1L, GPD2, GPAM, GPAT3, GPAT4, GPAT2, ABHD5, AGPAT4, MBOAT2, AGPAT5, AGPAT3, AGPAT2, MBOAT1, LCLAT1, AGPAT1, CDS2, CDS1, PGS1, CRLS1, PLPP1, LPIN2, PLPPR2, PLPPR4, PLPPR3, LPIN3, LPIN1, PLPP2, PLPP5, PLPP3, PLPP4, CDIPT, SELENOI, PISD, PTDSS2, PTDSS1, PLD1, PLD3, PLD2, PLD4, PLD6, PLA2G10, PLA2G3, PLA2G4C, PLA2G4A, PLA2G2D, PLA2G12A, PLA2G5, PLA2G12B, PLA2G2F, PLA2G4D, PLB1, PLA2G4F, JMJD7-PLA2G4B, PLA2G1B, PLAAT3, PLA2G6, PLA2G2C, PLA2G4E, PLA2G2A, PLA2G2E, PLA2G4B, LPCAT2, LPCAT3, LPCAT1, LPCAT4, LYPLA2, PNPLA6, PLA2G15, LGALS13, CLC, LYPLA1, PNPLA7, PNPLA8, ASPG, CLCF1, LCAT, GPCPD1, CHKB, CHKA, PCYT1B, PCYT1A, CHAT, ACHE, BCHE, ETNK1, ETNK2, PHOSPHO1, PCYT2, PEMT, CYP27A1, AKR1A1, AGPS, PAFAH1B1, PAFAH1B3, PAFAH2, PAFAH1B2, PLA2G7, TKFC, ENPP6, DGKZ, DGKI, PTPMT1